Metabolic pathways - Pseudoalteromonas piscicida (part 6 of 7)
KEGG pathway ppis01100
Organism: Pseudoalteromonas piscicida (Prokaryotes > Bacteria > other Gammaproteobacteria > Pseudoalteromonas)
The steps and any description are KEGG's general ones. This genome's genes are matched to them by orthology.

Further reactions:
- dGTP <=> Deoxyguanosine. dGTP + H2O <=> Deoxyguanosine + Triphosphate (R01856, EC 3.1.5.1). Catalysed by dGTPase: B1L02_06600, B1L02_18620.
- Deoxyguanosine <=> dGMP. dGMP + H2O <=> Deoxyguanosine + Orthophosphate (R01968, EC 3.1.3.5). Catalysed by 5'/3'-nucleotidase: B1L02_13980; 5'-nucleotidase / UDP-sugar diphosphatase: ushA.
- Deoxyguanosine <=> Guanine. Deoxyguanosine + Orthophosphate <=> Guanine + 2-Deoxy-D-ribose 1-phosphate (R01969, EC 2.4.2.1). Catalysed by purine-nucleoside phosphorylase: deoD.
- Dihydrofolate <=> Folate. Dihydrofolate + NAD+ <=> Folate + NADH + H+ (R02235, EC 1.5.1.3). Catalysed by dihydrofolate reductase: B1L02_02365.
- Folate <=> Tetrahydrofolate. Tetrahydrofolate + 2 NAD+ <=> Folate + 2 NADH + 2 H+ (R00937, EC 1.5.1.3). Catalysed by dihydrofolate reductase: B1L02_02365.
- Tetrahydrofolate <=> 10-Formyltetrahydrofolate. 10-Formyltetrahydrofolate + H2O <=> Formate + Tetrahydrofolate (R00944, EC 3.5.1.10). Catalysed by formyltetrahydrofolate deformylase: purU (B1L02_01995).
- Folinic acid <=> 5,10-Methenyltetrahydrofolate. ATP + Folinic acid + H+ <=> ADP + Orthophosphate + 5,10-Methenyltetrahydrofolate (R02301, EC 6.3.3.2). Catalysed by 5-formyltetrahydrofolate cyclo-ligase: B1L02_03250.
- Tetrahydrofolate <=> 10-Formyltetrahydrofolate. L-Methionyl-tRNA + 10-Formyltetrahydrofolate <=> Tetrahydrofolate + N-Formylmethionyl-tRNA (R03940, EC 2.1.2.9). Catalysed by methionyl-tRNA formyltransferase: B1L02_00095.
- Tetrahydrofolate <=> 5,10-Methenyltetrahydrofolate. 5'-Phosphoribosylglycinamide + 5,10-Methenyltetrahydrofolate + H2O <=> 5'-Phosphoribosyl-N-formylglycinamide + Tetrahydrofolate (R04326, EC 2.1.2.2). Catalysed by phosphoribosylglycinamide formyltransferase 1: B1L02_06445.
- Folate <=> Tetrahydrofolate. Tetrahydrofolate + 2 NADP+ <=> Folate + 2 NADPH + 2 H+ (R00940, EC 1.5.1.3). Catalysed by dihydrofolate reductase: B1L02_02365.
- Dihydrofolate <=> Folate. Dihydrofolate + NADP+ <=> Folate + NADPH + H+ (R02236, EC 1.5.1.3). Catalysed by dihydrofolate reductase: B1L02_02365.
- Thiosulfate <=> Sulfite. Thiosulfate + Cyanide ion <=> Sulfite + Thiocyanate (R01931, EC 2.8.1.1). Catalysed by thiosulfate/3-mercaptopyruvate sulfurtransferase: B1L02_16450; thiosulfate sulfurtransferase: B1L02_02475; thiosulfate sulfurtransferase: B1L02_04315, B1L02_17435.
- P1,P4-Bis(5'-adenosyl)tetraphosphate <=> ADP. P1,P4-Bis(5'-adenosyl)tetraphosphate + H2O <=> 2 ADP (R00125, EC 3.6.1.41). Catalysed by bis(5'-nucleosyl)-tetraphosphatase (symmetrical): B1L02_02825.
- AMP <=> Adenine. AMP + H2O <=> Adenine + D-Ribose 5-phosphate (R00182, EC 3.2.2.4). Catalysed by pyrimidine/purine-5'-nucleotide nucleosidase: B1L02_20535.
- Adenosine <=> Adenine. Adenosine + Orthophosphate <=> Adenine + alpha-D-Ribose 1-phosphate (R01561, EC 2.4.2.1). Catalysed by purine-nucleoside phosphorylase: deoD; purine-nucleoside/S-methyl-5'-thioadenosine phosphorylase / adenosine deaminase: B1L02_04875.
- AMP <=> Adenine. AMP + Diphosphate <=> Adenine + 5-Phospho-alpha-D-ribose 1-diphosphate (R00190, EC 2.4.2.7). Catalysed by adenine phosphoribosyltransferase: B1L02_10525.
- ATP <=> AMP. ATP + H2O <=> AMP + Diphosphate (R00087, EC 3.6.1.9). Catalysed by nucleoside triphosphate diphosphatase: B1L02_11300.
- 3',5'-Cyclic AMP <=> AMP. 3',5'-Cyclic AMP + H2O <=> AMP (R00191, EC 3.1.4.53). Catalysed by 3',5'-cyclic-AMP phosphodiesterase: B1L02_13785.
- dATP <=> dADP. dATP + Pyruvate <=> dADP + Phosphoenolpyruvate (R01138, EC 2.7.1.40). Catalysed by pyruvate kinase: pyk.
- dADP <=> dAMP. ATP + dAMP <=> ADP + dADP (R01547, EC 2.7.4.3). Catalysed by adenylate kinase: B1L02_09640.
- dAMP <=> Deoxyadenosine. dAMP + H2O <=> Deoxyadenosine + Orthophosphate (R02088, EC 3.1.3.5). Catalysed by 5'/3'-nucleotidase: B1L02_13980; 5'-nucleotidase / UDP-sugar diphosphatase: ushA.
- Deoxyadenosine <=> Deoxyinosine. Deoxyadenosine + H2O <=> Deoxyinosine + Ammonia (R02556, EC 3.5.4.4). Catalysed by adenosine deaminase: B1L02_00450.
- Deoxyadenosine <=> Adenine. Deoxyadenosine + Orthophosphate <=> Adenine + 2-Deoxy-D-ribose 1-phosphate (R02557, EC 2.4.2.1). Catalysed by purine-nucleoside phosphorylase: deoD.
- L-Methionine <=> Methanethiol. L-Methionine + H2O <=> Methanethiol + Ammonia + 2-Oxobutanoate (R00654, EC 4.4.1.11). Catalysed by methionine-gamma-lyase: B1L02_05310.
- L-Methionine <=> L-Methionine S-oxide. L-Methionine + Thioredoxin disulfide + H2O <=> L-Methionine S-oxide + Thioredoxin (R02025, EC 1.8.4.14). Catalysed by L-methionine (R)-S-oxide reductase: B1L02_05095, B1L02_07500.
- Cob(I)yrinate a,c diamide <=> Adenosyl cobyrinate a,c diamide. Cob(I)yrinate a,c diamide + ATP <=> Adenosyl cobyrinate a,c diamide + Triphosphate (R05220, EC 2.5.1.17). Catalysed by cob(I)alamin adenosyltransferase: cobO.
- 1-(5'-Phosphoribosyl)-5-amino-4-imidazolecarboxamide <=> 5-Amino-4-imidazolecarboxyamide. 1-(5'-Phosphoribosyl)-5-amino-4-imidazolecarboxamide + Diphosphate <=> 5-Amino-4-imidazolecarboxyamide + 5-Phospho-alpha-D-ribose 1-diphosphate (R04378, EC 2.4.2.7). Catalysed by adenine phosphoribosyltransferase: B1L02_10525.
- IMP <=> Inosine. ATP + Inosine <=> ADP + IMP (R01131, EC 2.7.1.73). Catalysed by inosine kinase: B1L02_02385.
- Hypoxanthine <=> Deoxyinosine. Deoxyinosine + Orthophosphate <=> Hypoxanthine + 2-Deoxy-D-ribose 1-phosphate (R02748, EC 2.4.2.1). Catalysed by purine-nucleoside phosphorylase: deoD.
- Dimethylallyl diphosphate <=> tRNA containing 6-isopentenyladenosine. Dimethylallyl diphosphate + tRNA adenine <=> Diphosphate + tRNA containing 6-isopentenyladenosine (R01122, EC 2.5.1.75). Catalysed by tRNA dimethylallyltransferase: B1L02_14065.
- 3-Methyl-2-oxobutanoic acid <=> L-Valine. L-Valine + Pyruvate <=> 3-Methyl-2-oxobutanoic acid + L-Alanine (R01215, EC 2.6.1.66). Catalysed by alanine-synthesizing transaminase: B1L02_07285.
- 3-Methyl-2-oxobutanoic acid <=> L-Valine. L-Valine + H2O + NAD+ <=> 3-Methyl-2-oxobutanoic acid + Ammonia + NADH + H+ (R01434, EC 1.4.1.9). Catalysed by leucine dehydrogenase: B1L02_10595.
- 3-Methyl-2-oxobutanoic acid <=> [Dihydrolipoyllysine-residue (2-methylpropanoyl)transferase] S-(2-methylpropanoyl)dihydrolipoyllysine. 3-Methyl-2-oxobutanoic acid + Enzyme N6-(lipoyl)lysine <=> [Dihydrolipoyllysine-residue (2-methylpropanoyl)transferase] S-(2-methylpropanoyl)dihydrolipoyllysine + CO2 (R01701, EC 1.2.4.4). Catalysed by 2-oxoisovalerate dehydrogenase E1 component subunit alpha: B1L02_08685; 2-oxoisovalerate dehydrogenase E1 component subunit beta: B1L02_08680.
- 2-Oxobutanoate <=> 2-(alpha-Hydroxypropyl)thiamine diphosphate. 2-Oxobutanoate + Thiamin diphosphate <=> 2-(alpha-Hydroxypropyl)thiamine diphosphate + CO2 (R10996, EC 1.2.4.4). Catalysed by 2-oxoisovalerate dehydrogenase E1 component subunit alpha: B1L02_08685; 2-oxoisovalerate dehydrogenase E1 component subunit beta: B1L02_08680.
- 2-(alpha-Hydroxypropyl)thiamine diphosphate <=> Enzyme N6-(S-propyldihydrolipoyl)lysine. 2-(alpha-Hydroxypropyl)thiamine diphosphate + Enzyme N6-(lipoyl)lysine <=> Enzyme N6-(S-propyldihydrolipoyl)lysine + Thiamin diphosphate (R10997, EC 1.2.4.4). Catalysed by 2-oxoisovalerate dehydrogenase E1 component subunit alpha: B1L02_08685; 2-oxoisovalerate dehydrogenase E1 component subunit beta: B1L02_08680.
- (S)-3-Methyl-2-oxopentanoic acid <=> L-Isoleucine. L-Isoleucine + NAD+ + H2O <=> (S)-3-Methyl-2-oxopentanoic acid + Ammonia + NADH + H+ (R02196, EC 1.4.1.9). Catalysed by leucine dehydrogenase: B1L02_10595.
- (S)-3-Methyl-2-oxopentanoic acid <=> [Dihydrolipoyllysine-residue (2-methylpropanoyl)transferase] S-(2-methylbutanoyl)dihydrolipoyllysine. (S)-3-Methyl-2-oxopentanoic acid + Enzyme N6-(lipoyl)lysine <=> [Dihydrolipoyllysine-residue (2-methylpropanoyl)transferase] S-(2-methylbutanoyl)dihydrolipoyllysine + CO2 (R04225, EC 1.2.4.4). Catalysed by 2-oxoisovalerate dehydrogenase E1 component subunit alpha: B1L02_08685; 2-oxoisovalerate dehydrogenase E1 component subunit beta: B1L02_08680.
- (S)-2-Methylbutanoyl-CoA <=> [Dihydrolipoyllysine-residue (2-methylpropanoyl)transferase] S-(2-methylbutanoyl)dihydrolipoyllysine. (S)-2-Methylbutanoyl-CoA + Enzyme N6-(dihydrolipoyl)lysine <=> CoA + [Dihydrolipoyllysine-residue (2-methylpropanoyl)transferase] S-(2-methylbutanoyl)dihydrolipoyllysine (R03174, EC 2.3.1.168). Catalysed by 2-oxoisovalerate dehydrogenase E2 component (dihydrolipoyl transacylase): B1L02_08675.
- D-Fructose <=> D-Fructose 6-phosphate. ATP + D-Fructose <=> ADP + D-Fructose 6-phosphate (R00760, EC 2.7.1.4). Catalysed by fructokinase: B1L02_19600, B1L02_20670.
- D-Fructose 1-phosphate <=> Glycerone phosphate. D-Fructose 1-phosphate <=> Glycerone phosphate + D-Glyceraldehyde (R02568, EC 4.1.2.13). Catalysed by fructose-bisphosphate aldolase, class II: B1L02_02035.
- beta-D-Glucose <=> beta-D-Glucose 6-phosphate. ATP + beta-D-Glucose <=> ADP + beta-D-Glucose 6-phosphate (R01600, EC 2.7.1.2). Catalysed by glucokinase: glk; glucokinase: B1L02_18115.
- alpha-D-Glucose <=> Dextrin. Dextrin + H2O <=> D-Glucose + Dextrin (R01791, EC 3.2.1.3). Catalysed by glucoamylase: B1L02_09680.
- alpha-D-Glucose 6-phosphate <=> alpha-D-Glucose. Protein N(pi)-phospho-L-histidine + D-Glucose <=> Protein histidine + alpha-D-Glucose 6-phosphate (R02738, EC 2.7.1.199). Catalysed by sugar PTS system EIIA component: B1L02_06510.
- CTP <=> CMP. CTP + H2O <=> CMP + Diphosphate (R00515, EC 3.6.1.9, 3.6.1.-). Catalysed by nucleoside triphosphate diphosphatase: B1L02_11300; nucleoside triphosphate pyrophosphatase: B1L02_17090.
- CMP <=> Cytosine. CMP + H2O <=> Cytosine + D-Ribose 5-phosphate (R00510, EC 3.2.2.10). Catalysed by pyrimidine/purine-5'-nucleotide nucleosidase: B1L02_20535.
- CMP <=> Cytidine. CMP + H2O <=> Cytidine + Orthophosphate (R00511, EC 3.1.3.5, 3.1.3.-). Catalysed by 5'/3'-nucleotidase: B1L02_13980; pyrimidine 5'-nucleotidase: B1L02_15035; 5'-nucleotidase / UDP-sugar diphosphatase: ushA.
- Uracil <=> Cytosine. Cytosine + H2O <=> Uracil + Ammonia (R00974, EC 3.5.4.1). Catalysed by cytosine/creatinine deaminase: B1L02_05945.
- CMP <=> Cytidine. ATP + Cytidine <=> ADP + CMP (R00513, EC 2.7.1.48). Catalysed by uridine kinase: B1L02_22530.
- CMP <=> Cytidine. UTP + Cytidine <=> UDP + CMP (R00516). Catalysed by uridine kinase: B1L02_22530.
- CMP <=> Cytidine. GTP + Cytidine <=> GDP + CMP (R00517, EC 2.7.1.48). Catalysed by uridine kinase: B1L02_22530.
- CMP <=> Cytidine. dATP + Cytidine <=> dADP + CMP (R01548). Catalysed by uridine kinase: B1L02_22530.
- CMP <=> Cytidine. dGTP + Cytidine <=> dGDP + CMP (R02091). Catalysed by uridine kinase: B1L02_22530.
- CMP <=> Cytidine. dCTP + Cytidine <=> dCDP + CMP (R02371). Catalysed by uridine kinase: B1L02_22530.
- CMP <=> Cytidine. dUTP + Cytidine <=> dUDP + CMP (R02372). Catalysed by uridine kinase: B1L02_22530.
- CDP <=> CMP. ATP + CMP <=> ADP + CDP (R00512, EC 2.7.4.25). Catalysed by CMP/dCMP kinase: B1L02_07985.
- dCTP <=> dUTP. dCTP + H2O <=> dUTP + Ammonia (R02325, EC 3.5.4.13). Catalysed by dCTP deaminase: B1L02_07260.
- dUDP <=> dUMP. ATP + dUMP <=> ADP + dUDP (R02098, EC 2.7.4.9). Catalysed by dTMP kinase: B1L02_08950.
- Glutaconyl-1-CoA <=> Crotonoyl-CoA. Glutaconyl-1-CoA <=> Crotonoyl-CoA + CO2 (R03028, EC 1.3.8.6, 7.2.4.5). Catalysed by carboxybiotin decarboxylase: B1L02_04035.
- L-Serine <=> D-Serine (R00589, EC 5.1.1.10). Catalysed by amino-acid racemase: B1L02_22740.
- L-Serine <=> Dehydroalanine. L-Serine <=> Dehydroalanine + H2O (R00590, EC 4.3.1.17). Catalysed by L-serine dehydratase: B1L02_10615.
- L-Serine <=> L-Cysteine. L-Serine + Hydrogen sulfide <=> L-Cysteine + H2O (R00891, EC 4.2.1.22). Catalysed by cystathionine beta-synthase: B1L02_05875.
- L-Serine <=> 5,10-Methylenetetrahydromethanopterin. L-Serine + 5,6,7,8-Tetrahydromethanopterin <=> 5,10-Methylenetetrahydromethanopterin + Glycine + H2O (R09099, EC 2.1.2.1). Catalysed by glycine hydroxymethyltransferase: glyA.
- Chitin <=> N-Acetyl-D-glucosamine. Chitin + H2O <=> N-Acetyl-D-glucosamine + Chitin (R01206, EC 3.2.1.14). Catalysed by chitinase: B1L02_00580, B1L02_12580, B1L02_20710, B1L02_23450.
- N-Acetyl-D-glucosamine <=> N-Acetyl-alpha-D-glucosamine 1-phosphate. N-Acetyl-D-glucosamine + ATP <=> N-Acetyl-alpha-D-glucosamine 1-phosphate + ADP (R08968, EC 2.7.1.162, 2.7.1.-). Catalysed by N-acetylmuramate 1-kinase: B1L02_02855.
- Chitin <=> Chitobiose. Chitin + H2O <=> Chitobiose + Chitin (R02334, EC 3.2.1.14). Catalysed by chitinase: B1L02_00580, B1L02_12580, B1L02_20710, B1L02_23450.
- Chitobiose <=> N-Acetyl-D-glucosamine. Chitobiose + H2O <=> 2 N-Acetyl-D-glucosamine (R00022, EC 3.2.1.52). Catalysed by beta-N-acetylhexosaminidase: B1L02_21690; hexosaminidase: B1L02_14795, B1L02_18120, B1L02_21450, B1L02_21720, B1L02_21725.
- Uroporphyrinogen I <=> Coproporphyrinogen I. Uroporphyrinogen I <=> Coproporphyrinogen I + 4 CO2 (R04972, EC 4.1.1.37). Catalysed by uroporphyrinogen decarboxylase: B1L02_01020.
- Heme <=> Heme O. Heme + H2O + trans,trans-Farnesyl diphosphate <=> Heme O + Diphosphate (R07411, EC 2.5.1.141). Catalysed by heme o synthase: B1L02_01710, B1L02_10195.
- L-Proline <=> 1-Pyrroline-2-carboxylate. L-Proline + NAD+ <=> 1-Pyrroline-2-carboxylate + NADH + H+ (R01246, EC 1.5.1.49). Catalysed by 1-pyrroline-2-carboxylate reductase [NAD(P)H]: B1L02_08905.
- L-Proline <=> 1-Pyrroline-2-carboxylate. L-Proline + NADP+ <=> 1-Pyrroline-2-carboxylate + NADPH + H+ (R01249, EC 1.5.1.49). Catalysed by 1-pyrroline-2-carboxylate reductase [NAD(P)H]: B1L02_08905.
- Hydroxyproline <=> L-1-Pyrroline-3-hydroxy-5-carboxylate. Hydroxyproline + NAD+ <=> L-1-Pyrroline-3-hydroxy-5-carboxylate + NADH + H+ (R03291, EC 1.5.1.2). Catalysed by pyrroline-5-carboxylate reductase: B1L02_13885.
- Hydroxyproline <=> L-1-Pyrroline-3-hydroxy-5-carboxylate. Hydroxyproline + NADP+ <=> L-1-Pyrroline-3-hydroxy-5-carboxylate + NADPH + H+ (R03293, EC 1.5.1.2). Catalysed by pyrroline-5-carboxylate reductase: B1L02_13885.
- alpha-D-Ribose 1-phosphate <=> D-Ribose 5-phosphate (R01057, EC 5.4.2.7). Catalysed by phosphopentomutase: B1L02_22535.
- UMP <=> UTP. UTP + H2O <=> UMP + Diphosphate (R00662, EC 3.6.1.9, 3.6.1.-). Catalysed by nucleoside triphosphate diphosphatase: B1L02_11300; nucleoside triphosphate pyrophosphatase: B1L02_17090; UTP pyrophosphatase: B1L02_06020.
- UMP <=> Uridine. UMP + H2O <=> Uridine + Orthophosphate (R00963, EC 3.1.3.5, 3.1.3.-). Catalysed by 5'/3'-nucleotidase: B1L02_13980; pyrimidine 5'-nucleotidase: B1L02_15035; 5'-nucleotidase / UDP-sugar diphosphatase: ushA.
- UMP <=> Uracil. UMP + Diphosphate <=> Uracil + 5-Phospho-alpha-D-ribose 1-diphosphate (R00966, EC 2.4.2.9). Catalysed by uracil phosphoribosyltransferase: B1L02_07925.
- UMP <=> Uridine. UTP + Uridine <=> UDP + UMP (R00967). Catalysed by uridine kinase: B1L02_22530.
- UMP <=> Uridine. GTP + Uridine <=> GDP + UMP (R00968, EC 2.7.1.48). Catalysed by uridine kinase: B1L02_22530.
- UMP <=> Uridine. ITP + Uridine <=> IDP + UMP (R00970). Catalysed by uridine kinase: B1L02_22530.
- UMP <=> Uridine. dGTP + Uridine <=> dGDP + UMP (R01880). Catalysed by uridine kinase: B1L02_22530.
- UMP <=> Uridine. dTTP + Uridine <=> dTDP + UMP (R02097). Catalysed by uridine kinase: B1L02_22530.
- UMP <=> Uridine. dCTP + Uridine <=> dCDP + UMP (R02327). Catalysed by uridine kinase: B1L02_22530.
- UMP <=> Uridine. dUTP + Uridine <=> dUDP + UMP (R02332). Catalysed by uridine kinase: B1L02_22530.
- UMP <=> Uracil. UMP + H2O <=> Uracil + D-Ribose 5-phosphate (R12955, EC 3.2.2.10). Catalysed by pyrimidine/purine-5'-nucleotide nucleosidase: B1L02_20535.
- Riboflavin <=> FMN. FMN + H2O <=> Riboflavin + Orthophosphate (R00548, EC 3.1.3.102, 3.1.3.2). Catalysed by tartrate-resistant acid phosphatase type 5: B1L02_22805; FMN hydrolase / 5-amino-6-(5-phospho-D-ribitylamino)uracil phosphatase: B1L02_00390.
- Thiamin diphosphate <=> Thiamin monophosphate. Thiamin diphosphate + H2O <=> Thiamin monophosphate + Orthophosphate (R00615, EC 3.6.1.-). Catalysed by ribosome biogenesis GTPase / thiamine phosphate phosphatase: B1L02_15405.
- Thiamin diphosphate <=> Thiamin triphosphate. Thiamin diphosphate + ADP <=> Thiamin triphosphate + AMP (R11319, EC 2.7.4.3). Catalysed by adenylate kinase: B1L02_09640.
- Inositol 1-phosphate <=> myo-Inositol. Inositol 1-phosphate + H2O <=> myo-Inositol + Orthophosphate (R01185, EC 3.1.3.25). Catalysed by myo-inositol-1(or 4)-monophosphatase: B1L02_15900.
- Menaquinone <=> Menaquinol. Menaquinone + H+ + NADH <=> Menaquinol + NAD+ (R02964, EC 1.6.5.2). Catalysed by NAD(P)H dehydrogenase (quinone): B1L02_12600, B1L02_20970; NAD(P)H dehydrogenase (quinone): B1L02_10125.
- 2-Polyprenyl-6-methoxyphenol <=> 2-Polyprenyl-6-methoxy-1,4-benzoquinone. 2-Polyprenyl-6-methoxyphenol + Oxygen <=> 2-Polyprenyl-6-methoxy-1,4-benzoquinone + H2O (R08773, EC 1.14.13.-). Catalysed by 2-octaprenyl-6-methoxyphenol hydroxylase: B1L02_13130.
- 2-Polyprenyl-6-methoxy-1,4-benzoquinone <=> 2-Polyprenyl-3-methyl-6-methoxy-1,4-benzoquinone. 2-Polyprenyl-6-methoxy-1,4-benzoquinone + S-Adenosyl-L-methionine <=> 2-Polyprenyl-3-methyl-6-methoxy-1,4-benzoquinone + S-Adenosyl-L-homocysteine (R08774). Catalysed by demethylmenaquinone methyltransferase / 2-methoxy-6-polyprenyl-1,4-benzoquinol methylase: B1L02_17610.
- 2-Polyprenyl-3-methyl-6-methoxy-1,4-benzoquinone <=> 2-Polyprenyl-3-methyl-5-hydroxy-6-methoxy-1,4-benzoquinone. 2-Polyprenyl-3-methyl-6-methoxy-1,4-benzoquinone + Reduced acceptor + Oxygen <=> 2-Polyprenyl-3-methyl-5-hydroxy-6-methoxy-1,4-benzoquinone + Acceptor + H2O (R08775, EC 1.14.13.-). Catalysed by 3-demethoxyubiquinol 3-hydroxylase: B1L02_13385.
- Links Ubiquinol and Ubiquinone. 2 Ubiquinol + Oxygen + 4 H+ <=> 2 Ubiquinone + 2 H2O + 4 H+ (R11325, EC 7.1.1.7). Catalysed by cytochrome bd ubiquinol oxidase subunit I: B1L02_20200; cytochrome bd ubiquinol oxidase subunit II: B1L02_20195.
- Links Ubiquinol and Ubiquinone. 2 Ubiquinol + Oxygen + 8 H+ <=> 2 Ubiquinone + 2 H2O + 8 H+ (R11335, EC 7.1.1.3). Catalysed by cytochrome o ubiquinol oxidase subunit II: cyoA (B1L02_10215); cytochrome o ubiquinol oxidase subunit I: cyoB (B1L02_10210).
- meso-2,6-Diaminoheptanedioate <=> UDP-N-acetylmuramoyl-L-alanyl-gamma-D-glutamyl-meso-2,6-diaminopimelate. ATP + UDP-N-acetylmuramoyl-L-alanyl-D-glutamate + meso-2,6-Diaminoheptanedioate <=> ADP + Orthophosphate + UDP-N-acetylmuramoyl-L-alanyl-gamma-D-glutamyl-meso-2,6-diaminopimelate (R02788, EC 6.3.2.13). Catalysed by UDP-N-acetylmuramoyl-L-alanyl-D-glutamate--2,6-diaminopimelate ligase: B1L02_14875.
- UDP-N-acetylmuramoyl-L-alanyl-gamma-D-glutamyl-meso-2,6-diaminopimelate <=> UDP-N-acetylmuramoyl-L-alanyl-D-glutamyl-6-carboxy-L-lysyl-D-alanyl-D-alanine. ATP + UDP-N-acetylmuramoyl-L-alanyl-gamma-D-glutamyl-meso-2,6-diaminopimelate + D-Alanyl-D-alanine <=> ADP + Orthophosphate + UDP-N-acetylmuramoyl-L-alanyl-D-glutamyl-6-carboxy-L-lysyl-D-alanyl-D-alanine (R04617, EC 6.3.2.10). Catalysed by UDP-N-acetylmuramoyl-tripeptide--D-alanyl-D-alanine ligase: murF (B1L02_14870).
- UDP-N-acetylmuramoyl-L-alanyl-D-glutamyl-6-carboxy-L-lysyl-D-alanyl-D-alanine <=> Undecaprenyl-diphospho-N-acetylmuramoyl-L-alanyl-D-glutamyl-meso-2,6-diaminopimeloyl-D-alanyl-D-alanine. UDP-N-acetylmuramoyl-L-alanyl-D-glutamyl-6-carboxy-L-lysyl-D-alanyl-D-alanine + di-trans,poly-cis-Undecaprenyl phosphate <=> UMP + Undecaprenyl-diphospho-N-acetylmuramoyl-L-alanyl-D-glutamyl-meso-2,6-diaminopimeloyl-D-alanyl-D-alanine (R05630, EC 2.7.8.13). Catalysed by phospho-N-acetylmuramoyl-pentapeptide-transferase: B1L02_14865.
- Undecaprenyl-diphospho-N-acetylmuramoyl-L-alanyl-D-glutamyl-meso-2,6-diaminopimeloyl-D-alanyl-D-alanine <=> Undecaprenyl-diphospho-N-acetylmuramoyl-(N-acetylglucosamine)-L-alanyl-D-glutamyl-meso-2,6-diaminopimeloyl-D-alanyl-D-alanine. Undecaprenyl-diphospho-N-acetylmuramoyl-L-alanyl-D-glutamyl-meso-2,6-diaminopimeloyl-D-alanyl-D-alanine + UDP-N-acetyl-alpha-D-glucosamine <=> Undecaprenyl-diphospho-N-acetylmuramoyl-(N-acetylglucosamine)-L-alanyl-D-glutamyl-meso-2,6-diaminopimeloyl-D-alanyl-D-alanine + UDP (R05032, EC 2.4.1.227). Catalysed by UDP-N-acetylglucosamine--N-acetylmuramyl-(pentapeptide) pyrophosphoryl-undecaprenol N-acetylglucosamine transferase: murG (B1L02_14850).
- UDP-glucose <=> D-Glucose 1-phosphate. UDP-glucose + H2O <=> UMP + D-Glucose 1-phosphate (R00287, EC 3.6.1.9). Catalysed by nucleoside triphosphate diphosphatase: B1L02_11300.
- Sucrose <=> D-Glucose + D-Fructose. Sucrose + H2O <=> D-Fructose + D-Glucose (R00801, EC 3.2.1.20). Catalysed by alpha-glucosidase: B1L02_00590, B1L02_09705.
- Sucrose <=> D-Glucose 1-phosphate. Sucrose + Orthophosphate <=> D-Fructose + D-Glucose 1-phosphate (R00803, EC 2.4.1.7). Catalysed by sucrose phosphorylase: B1L02_19615.
- alpha,alpha-Trehalose <=> D-Glucose. alpha,alpha-Trehalose + H2O <=> 2 D-Glucose (R00010, EC 3.2.1.28). Catalysed by alpha,alpha-trehalase: B1L02_06400.
- Cellobiose <=> D-Glucose. Cellobiose + H2O <=> 2 D-Glucose (R00306, EC 3.2.1.21). Catalysed by beta-glucosidase: B1L02_18750; beta-glucosidase: B1L02_18760.
- Cellodextrin <=> Cellobiose. Cellodextrin + (n-2) H2O <=> (n-2) D-Glucose + Cellobiose (R02887, EC 3.2.1.21). Catalysed by beta-glucosidase: B1L02_18750; beta-glucosidase: B1L02_18760.
- beta-D-Glucoside <=> D-Glucose. beta-D-Glucoside + H2O <=> D-Glucose + ROH (R03527, EC 3.2.1.21). Catalysed by beta-glucosidase: B1L02_18750; beta-glucosidase: B1L02_18760.
- Indolepyruvate <=> Indole-3-acetaldehyde. Indolepyruvate <=> Indole-3-acetaldehyde + CO2 (R01974, EC 4.1.1.74). Catalysed by indolepyruvate decarboxylase: B1L02_22865.
- (Indol-3-yl)acetamide <=> Indole-3-acetate. (Indol-3-yl)acetamide + H2O <=> Indole-3-acetate + Ammonia (R03096, EC 3.5.1.4). Catalysed by amidase: B1L02_05350.
- L-Formylkynurenine <=> Formylanthranilate. L-Formylkynurenine + H2O <=> Formylanthranilate + L-Alanine (R03936, EC 3.7.1.3). Catalysed by kynureninase: B1L02_00240.
- Anthranilate <=> L-Kynurenine. L-Kynurenine + H2O <=> Anthranilate + L-Alanine (R00987, EC 3.7.1.3). Catalysed by kynureninase: B1L02_00240.
- 3-Hydroxyanthranilate <=> Cinnavalininate. 2 3-Hydroxyanthranilate + 4 Oxygen <=> Cinnavalininate + 2 Superoxide + 2 Hydrogen peroxide + 2 H+ (R02670, EC 1.11.1.21, 1.11.1.6). Catalysed by catalase: B1L02_07790, B1L02_12715; catalase-peroxidase: katG.
- Nicotinate D-ribonucleotide <=> Deamino-NAD+. Deamino-NAD+ + H2O <=> AMP + Nicotinate D-ribonucleotide (R03004, EC 3.6.1.22, 3.6.1.9). Catalysed by NAD+ diphosphatase: B1L02_09575; nucleoside triphosphate diphosphatase: B1L02_11300.
- Nicotinate D-ribonucleotide <=> Nicotinate D-ribonucleoside. Nicotinate D-ribonucleotide + H2O <=> Nicotinate D-ribonucleoside + Orthophosphate (R03346, EC 3.1.3.5). Catalysed by 5'/3'-nucleotidase: B1L02_13980; 5'-nucleotidase / UDP-sugar diphosphatase: ushA.
- Nicotinate D-ribonucleoside <=> Nicotinate. Nicotinate D-ribonucleoside + Orthophosphate <=> Nicotinate + alpha-D-Ribose 1-phosphate + H+ (R02295, EC 2.4.2.1). Catalysed by purine-nucleoside phosphorylase: deoD.
- NAD+ <=> NADP+. ATP + NAD+ <=> ADP + NADP+ (R00104, EC 2.7.1.23). Catalysed by NAD+ kinase: ppnK (B1L02_10390).
- NAD+ <=> NADP+. NADPH + NAD+ <=> NADP+ + NADH (R00112, EC 1.6.1.1). Catalysed by NAD(P) transhydrogenase: B1L02_00605.
- NAD+ <=> Nicotinamide. NAD+ + Histone N6-acetyl-L-lysine + H2O <=> Nicotinamide + Histone-L-lysine + O-Acetyl-ADP-ribose + H+ (R10633, EC 2.3.1.286). Catalysed by NAD-dependent protein deacetylase/lipoamidase: B1L02_13425.
- NAD+ <=> Nicotinamide. NAD+ + Protein N6-acetyl-L-lysine + H2O <=> Nicotinamide + Protein lysine + O-Acetyl-ADP-ribose + H+ (R10634, EC 2.3.1.286). Catalysed by NAD-dependent protein deacetylase/lipoamidase: B1L02_13425.
- dGDP <=> dGTP. dGTP + Pyruvate <=> dGDP + Phosphoenolpyruvate (R01858, EC 2.7.1.40). Catalysed by pyruvate kinase: pyk.
- dGDP <=> dGMP. ATP + dGMP <=> ADP + dGDP (R02090, EC 2.7.4.8). Catalysed by guanylate kinase: B1L02_16545.
- dCDP <=> dCMP. ATP + dCMP <=> ADP + dCDP (R01665, EC 2.7.4.25). Catalysed by CMP/dCMP kinase: B1L02_07985.
- 4-Methyl-2-oxopentanoate <=> L-Leucine. L-Leucine + H2O + NAD+ <=> 4-Methyl-2-oxopentanoate + Ammonia + NADH + H+ (R01088, EC 1.4.1.9). Catalysed by leucine dehydrogenase: B1L02_10595.
- Links Enzyme N6-(lipoyl)lysine + 4-Methyl-2-oxopentanoate and [Dihydrolipoyllysine-residue (2-methylpropanoyl)transferase] S-(3-methylbutanoyl)dihydrolipoyllysine. 4-Methyl-2-oxopentanoate + Enzyme N6-(lipoyl)lysine <=> [Dihydrolipoyllysine-residue (2-methylpropanoyl)transferase] S-(3-methylbutanoyl)dihydrolipoyllysine + CO2 (R01702, EC 1.2.4.4). Catalysed by 2-oxoisovalerate dehydrogenase E1 component subunit alpha: B1L02_08685; 2-oxoisovalerate dehydrogenase E1 component subunit beta: B1L02_08680.
- L-Alanine <=> Pyruvate. L-Alanine + NAD+ + H2O <=> Pyruvate + Ammonia + NADH + H+ (R00396, EC 1.4.1.1). Catalysed by alanine dehydrogenase: ald (B1L02_08630).
- L-Alanine <=> D-Alanine (R00401, EC 5.1.1.1). Catalysed by alanine racemase: alr (B1L02_15305).
- 4-Guanidinobutanamide <=> 4-Guanidinobutanoate. 4-Guanidinobutanamide + H2O <=> 4-Guanidinobutanoate + Ammonia (R03180, EC 3.5.1.4). Catalysed by amidase: B1L02_05350.
- L-Arginine <=> D-Arginine (R00567, EC 5.1.1.10). Catalysed by amino-acid racemase: B1L02_22740.
- Indole <=> L-Tryptophan. L-Serine + Indole <=> L-Tryptophan + H2O (R00674, EC 4.2.1.20). Catalysed by tryptophan synthase alpha chain: B1L02_06980; tryptophan synthase beta chain: trpB.
- Pyridoxal phosphate <=> Pyridoxamine phosphate. Pyridoxamine phosphate + H2O + Oxygen <=> Pyridoxal phosphate + Ammonia + Hydrogen peroxide (R00277, EC 1.4.3.5). Catalysed by pyridoxamine 5'-phosphate oxidase: pdxH.
- D-Gluconic acid <=> D-Glucono-1,5-lactone. D-Glucono-1,5-lactone + H2O <=> D-Gluconic acid (R01519, EC 3.1.1.17). Catalysed by gluconolactonase: B1L02_21455.
- O-Phospho-L-serine <=> L-Cysteine. O-Phospho-L-serine + Hydrogen sulfide <=> L-Cysteine + Orthophosphate (R07274, EC 2.5.1.47). Catalysed by cysteine synthase: cysK.
- Thymidine <=> dTMP. ATP + Thymidine <=> ADP + dTMP (R01567, EC 2.7.1.21). Catalysed by thymidine kinase: B1L02_18915.
- dTTP <=> dTMP. dTTP + H2O <=> dTMP + Diphosphate (R11323, EC 3.6.1.9, 3.6.1.-). Catalysed by nucleoside triphosphate diphosphatase: B1L02_11300; nucleoside triphosphate pyrophosphatase: B1L02_17090.
- dTMP <=> Thymine. dTMP + H2O <=> Thymine + 2-Deoxy-D-ribose 1-phosphate (R12956, EC 3.2.2.10). Catalysed by pyrimidine/purine-5'-nucleotide nucleosidase: B1L02_20535.
- Thymidine <=> dTMP. dTMP + H2O <=> Thymidine + Orthophosphate (R01569, EC 3.1.3.5, 3.1.3.-). Catalysed by 5'/3'-nucleotidase: B1L02_13980; pyrimidine 5'-nucleotidase: B1L02_15035; 5'-nucleotidase / UDP-sugar diphosphatase: ushA.
- Coenzyme F420 <=> Coenzyme F420-3. ATP + Coenzyme F420 + L-Glutamate <=> ADP + Coenzyme F420-3 + Orthophosphate (R09401, EC 6.3.2.32). Catalysed by gamma-F420-2:alpha-L-glutamate ligase: B1L02_10160.
- 7,8-Diaminononanoate <=> 8-Amino-7-(carboxyamino)nonanoate. 7,8-Diaminononanoate + CO2 <=> 8-Amino-7-(carboxyamino)nonanoate (R12933, EC 6.3.3.3). Catalysed by dethiobiotin synthetase: bioD.
- 3-Hydroxypimeloyl-CoA <=> 3-Oxopimeloyl-CoA. 3-Hydroxypimeloyl-CoA + NAD+ <=> 3-Oxopimeloyl-CoA + NADH + H+ (R05305, EC 1.1.1.35). Catalysed by 3-hydroxyacyl-CoA dehydrogenase / enoyl-CoA hydratase / 3-hydroxybutyryl-CoA epimerase: B1L02_19255; 3-hydroxyacyl-CoA dehydrogenase / enoyl-CoA hydratase / 3-hydroxybutyryl-CoA epimerase / enoyl-CoA isomerase: B1L02_00050.
- 3-Oxopimeloyl-CoA <=> Glutaryl-CoA. 3-Oxopimeloyl-CoA + CoA <=> Glutaryl-CoA + Acetyl-CoA (R05586, EC 2.3.1.16). Catalysed by acetyl-CoA acyltransferase: B1L02_00045, fadI.
- Biotin <=> Biotinyl-5'-AMP. ATP + Biotin <=> Diphosphate + Biotinyl-5'-AMP (R01074, EC 6.3.4.15). Catalysed by BirA family transcriptional regulator, biotin operon repressor / biotin---[acetyl-CoA-carboxylase] ligase: B1L02_01035.
- Biotinyl-5'-AMP <=> Holo-[carboxylase]. Biotinyl-5'-AMP + Apo-[carboxylase] <=> AMP + Holo-[carboxylase] (R05145, EC 6.3.4.15). Catalysed by BirA family transcriptional regulator, biotin operon repressor / biotin---[acetyl-CoA-carboxylase] ligase: B1L02_01035.
- HCO3- <=> CO2. HCO3- + H+ <=> CO2 + H2O (R10092, EC 4.2.1.1). Catalysed by carbonic anhydrase: B1L02_01330.
- Starch <=> alpha-D-Glucose. Starch + H2O <=> D-Glucose + Starch (R01790, EC 3.2.1.3). Catalysed by glucoamylase: B1L02_09680.
- Starch <=> Dextrin. Starch <=> Dextrin + Maltose (R02112, EC 3.2.1.1). Catalysed by alpha-amylase: B1L02_23035.
- Maltodextrin <=> Maltose. Maltodextrin + H2O <=> Maltose (R11262, EC 3.2.1.1). Catalysed by alpha-amylase: B1L02_23035.
- Maltose <=> D-Glucose. Maltose + H2O <=> 2 D-Glucose (R00028, EC 3.2.1.20). Catalysed by alpha-glucosidase: B1L02_00590, B1L02_09705.
- Maltose <=> D-Glucose. Amylose + n D-Glucose <=> n Maltose (R05196, EC 2.4.1.25). Catalysed by 4-alpha-glucanotransferase: malQ.
- Tetrahydrobiopterin <=> 4a-Hydroxytetrahydrobiopterin. L-Phenylalanine + Tetrahydrobiopterin + Oxygen <=> L-Tyrosine + 4a-Hydroxytetrahydrobiopterin (R07211, EC 1.14.16.1). Catalysed by phenylalanine-4-hydroxylase: B1L02_05315.
- 4a-Hydroxytetrahydrobiopterin <=> Dihydrobiopterin. 4a-Hydroxytetrahydrobiopterin <=> Dihydrobiopterin + H2O (R04734, EC 4.2.1.96). Catalysed by 4a-hydroxytetrahydrobiopterin dehydratase: B1L02_05320.
- Tetrahydrobiopterin <=> 7,8-Dihydrobiopterin. Tetrahydrobiopterin + NADP+ <=> 7,8-Dihydrobiopterin + NADPH + H+ (R11765, EC 1.5.1.3). Catalysed by dihydrofolate reductase: B1L02_02365.
- Naringenin <=> Naringenin 7-O-beta-D-glucoside. Naringenin 7-O-beta-D-glucoside + H2O <=> Naringenin + beta-D-Glucose (R13081, EC 3.2.1.21). Catalysed by beta-glucosidase: B1L02_18750; beta-glucosidase: B1L02_18760.
- (S)-4-Hydroxymandelonitrile <=> Dhurrin. Dhurrin + H2O <=> (S)-4-Hydroxymandelonitrile + beta-D-Glucose (R10035, EC 3.2.1.21). Catalysed by beta-glucosidase: B1L02_18750; beta-glucosidase: B1L02_18760.
- Reduced FMN <=> Prenylated FMNH2. Dimethylallyl phosphate + Reduced FMN <=> Prenylated FMNH2 + Orthophosphate (R11225, EC 2.5.1.129). Catalysed by flavin prenyltransferase: B1L02_14340.
- S-(Hydroxymethyl)glutathione <=> S-Formylglutathione. S-(Hydroxymethyl)glutathione + NAD+ <=> S-Formylglutathione + NADH + H+ (R06983, EC 1.1.1.284). Catalysed by S-(hydroxymethyl)glutathione dehydrogenase / alcohol dehydrogenase: B1L02_06770, B1L02_11020.
- S-Formylglutathione <=> Formate. S-Formylglutathione + H2O <=> Formate + Glutathione (R00527, EC 3.1.2.12). Catalysed by S-formylglutathione hydrolase: fghA (B1L02_06765).
- 5-Oxoproline <=> L-Glutamate. ATP + 5-Oxoproline + 2 H2O <=> ADP + Orthophosphate + L-Glutamate (R00251, EC 3.5.2.9). Catalysed by 5-oxoprolinase (ATP-hydrolysing) subunit A: B1L02_21680; 5-oxoprolinase (ATP-hydrolysing) subunit B: B1L02_09055; 5-oxoprolinase (ATP-hydrolysing) subunit C: B1L02_09060.
- Propanoate <=> Propanoyl-CoA. ATP + Propanoate + CoA <=> AMP + Diphosphate + Propanoyl-CoA (R00925, EC 6.2.1.1, 6.2.1.17). Catalysed by acetyl-CoA synthetase: acs; propionyl-CoA synthetase: prpE (B1L02_07750).
- Propanoate <=> Propanoyl phosphate. ATP + Propanoate <=> ADP + Propanoyl phosphate (R01353, EC 2.7.2.1). Catalysed by acetate kinase: B1L02_06525.
- D-Galactosamine 6-phosphate <=> D-Tagatose 6-phosphate. D-Galactosamine 6-phosphate + H2O <=> D-Tagatose 6-phosphate + Ammonia (R08365, EC 3.5.99.-). Catalysed by D-galactosamine 6-phosphate deaminase/isomerase: B1L02_17685.
